Pentose phosphate pathway in Salmonella enterica subsp enterica serovar Enteritidis str CDC 2010K 1558
Subsystem of AGORA2 Salmonella enterica subsp enterica serovar Enteritidis str CDC 2010K 1558, a genome-scale metabolic model of Salmonella enterica subsp enterica serovar Enteritidis str CDC 2010K 1558, version 2.01. It holds 28 reactions and 30 genes.

1. 5-dehydro-D-gluconate reductase (5DGLCNR), EC 1.1.1.69
   5-Dehydro-D-gluconate + H+ + NADPH ⇌ D-gluconate + NADP+  (cytosol)
   Genes: SEEE1558_RS35545 or SEEE1558_RS41785
   MetaNetX MNXR7181

2. gluconokinase (GNK), EC 2.7.1.12
   ATP + D-gluconate → 6-Phospho-D-gluconate + ADP + H+  (cytosol)
   Genes: SEEE1558_RS41795 or SEEE1558_RS27665
   Rhea 19436; KEGG R01737; MetaNetX MNXR100390

3. 6-phosphogluconate dehydratase (EDD), EC 4.2.1.12
   6-Phospho-D-gluconate → 2-Dehydro-3-deoxy-D-gluconate 6-phosphate + H2O  (cytosol)
   Genes: 885380.3.2133_2.peg
   MetaNetX MNXR1874

4. 2-dehydro-3-deoxy-phosphogluconate aldolase (EDA), EC 4.1.2.14
   2-Dehydro-3-deoxy-D-gluconate 6-phosphate → Glyceraldehyde 3-phosphate + Pyruvate  (cytosol)

5. Transaldolase (TALA), EC 2.2.1.2
   Glyceraldehyde 3-phosphate + Sedoheptulose 7-phosphate ⇌ D-Erythrose 4-phosphate + D-Fructose 6-phosphate  (cytosol)
   Genes: 885380.3.3321_41.peg or 885380.3.3988_41.peg
   KEGG R01827; MetaNetX MNXR104715

6. Sedoheptulose 1,7-bisphosphate D-glyceraldehyde-3-phosphate-lyase (FBA3), EC 4.1.2.13
   Sedoheptulose 1,7-bisphosphate ⇌ Dihydroxyacetone phosphate + D-Erythrose 4-phosphate  (cytosol)
   Genes: SEEE1558_RS45025 or SEEE1558_RS28835
   MetaNetX MNXR2186

7. Transketolase (TKT2), EC 2.2.1.1
   D-Erythrose 4-phosphate + D-xylulose 5-phosphate(2-) ⇌ D-Fructose 6-phosphate + Glyceraldehyde 3-phosphate  (cytosol)
   Genes: 885380.3.3181_43.peg or 885380.3.3182_44.peg or 885380.3.3322_42.peg or 885380.3.4481_42.peg
   KEGG R01830; MetaNetX MNXR104869

8. Transketolase (TKT1), EC 2.2.1.1
   alpha-D-Ribose 5-phosphate + D-xylulose 5-phosphate(2-) ⇌ Glyceraldehyde 3-phosphate + Sedoheptulose 7-phosphate  (cytosol)
   Genes: 885380.3.3181_43.peg or 885380.3.3182_44.peg or 885380.3.3322_42.peg or 885380.3.4481_42.peg
   MetaNetX MNXR104868

9. ATPSedoheptulose 7-phosphate 1-phosphotransferase (PFK_3), EC 2.7.1.11
   ATP + Sedoheptulose 7-phosphate → ADP + H+ + Sedoheptulose 1,7-bisphosphate  (cytosol)
   Genes: SEEE1558_RS26225
   MetaNetX MNXR4174

10. Phosphogluconate Dehydrogenase (GND), EC 1.1.1.351, 1.1.1.44
   6-Phospho-D-gluconate + NADP+ → CO2 + NADPH + D-ribulose 5-phosphate(2-)  (cytosol)
   Genes: 885380.3.961_18.peg
   Rhea 10119; KEGG R01528; MetaNetX MNXR100389

11. Ribulose 5-Phosphate 3-Epimerase (RPE), EC 5.1.3.1
   D-ribulose 5-phosphate(2-) ⇌ D-xylulose 5-phosphate(2-)  (cytosol)
   Genes: SEEE1558_RS26140 or SEEE1558_RS27950
   KEGG R01529; MetaNetX MNXR104083

12. Ribose-5-Phosphate Isomerase (RPI), EC 5.3.1.6
   alpha-D-Ribose 5-phosphate ⇌ D-ribulose 5-phosphate(2-)  (cytosol)
   Genes: SEEE1558_RS45000
   MetaNetX MNXR104084

13. Deoxyribokinase (DRBK), EC 2.7.1.15
   ATP + 2-deoxy-D-ribose → 2-deoxy-D-ribose 5-phosphate(2-) + ADP + H+  (cytosol)
   Genes: SEEE1558_RS40050 or SEEE1558_RS26595
   Rhea 30874; KEGG R02750; MetaNetX MNXR97781

14. Deoxyribose-Phosphate Aldolase (DRPA), EC 4.1.2.4
   2-deoxy-D-ribose 5-phosphate(2-) → Acetaldehyde + Glyceraldehyde 3-phosphate  (cytosol)
   Rhea 12824; KEGG R01066; MetaNetX MNXR97787

15. 2-Deoxy-D-Ribose 1-Phosphate 1, 5-Phosphomutase Ec:5.4.2.7 (r0570)
   2-Deoxy-D-ribose 1-phosphate ⇌ 2-deoxy-D-ribose 5-phosphate(2-)  (cytosol)
   Genes: SEEE1558_RS42620
   MetaNetX MNXR4396

16. glucose 6-phosphate dehydrogenase (G6PDH2)
   D-Glucose 6-phosphate + NADP+ → 6-phospho-D-glucono-1,5-lactone + H+ + NADPH  (cytosol)
   Genes: SEEE1558_RS34020

17. 6-Phosphogluconolactonase (PGL), EC 3.1.1.31
   6-phospho-D-glucono-1,5-lactone + H2O → 6-Phospho-D-gluconate + H+  (cytosol)
   Genes: 885380.3.339_32.peg
   Rhea 12559; KEGG R02035; MetaNetX MNXR102539

18. Glucose dehydrogenase (ubiquinone-8 as acceptor), periplasmatic (GLCDepp)
   D-glucose [periplasm] + H2O [periplasm] + Ubiquinone-8 [cytosol] → D-gluconate [periplasm] + H+ [periplasm] + Ubiquinol-8 [cytosol]

19. beta-D-Glucose:quinone 1-oxoreductase (menaquinone) (GNOXmq)
   beta D-glucose + Menaquinone 8 ⇌ Gluconolactone + Menaquinol 8  (cytosol)
   Genes: 885380.3.1736_17.peg or 885380.3.252_17.peg

20. beta-D-Glucose:quinone 1-oxoreductase (ubiquinone), irreversible (GNOXuqi)
   beta D-glucose + Ubiquinone-8 → Gluconolactone + Ubiquinol-8  (cytosol)
   Genes: 885380.3.1736_17.peg or 885380.3.252_17.peg

21. L-idonate 5-dehydrogenase (IDOND), EC 1.1.1.264
   5-Dehydro-D-gluconate + H+ + NADH ⇌ L-Idonate + NAD+  (cytosol)
   Genes: SEEE1558_RS41790 or SEEE1558_RS35535
   MetaNetX MNXR21918

22. L-indonate 5-dehydrogenase (NADP) (IDOND2), EC 1.1.1.264
   5-Dehydro-D-gluconate + H+ + NADPH → L-Idonate + NADP+  (cytosol)
   Genes: SEEE1558_RS35535 or SEEE1558_RS41790
   MetaNetX MNXR6719

23. Phosphopentomutase (PPM), EC 5.4.2.-, 5.4.2.2, 5.4.2.7
   alpha-D-Ribose 1-phosphate ⇌ alpha-D-Ribose 5-phosphate  (cytosol)
   Genes: SEEE1558_RS42620
   MetaNetX MNXR103115

24. Phosphoribosylpyrophosphate Synthetase (PRPPS), EC 2.7.6.1
   ATP + alpha-D-Ribose 5-phosphate ⇌ AMP + H+ + 5-Phospho-alpha-D-ribose 1-diphosphate  (cytosol)
   Genes: SEEE1558_RS34650
   MetaNetX MNXR103215

25. Ribokinase (RBK), EC 2.7.1.15
   ATP + D-ribose → ADP + H+ + alpha-D-Ribose 5-phosphate  (cytosol)
   Genes: SEEE1558_RS26595 or SEEE1558_RS40050
   MetaNetX MNXR103431

26. D-Ribulokinase (RBK_D), EC 2.7.1.47
   ATP + D-ribulose → ADP + H+ + D-ribulose 5-phosphate(2-)  (cytosol)
   Genes: SEEE1558_RS32540

27. L-ribulokinase (L-ribulose) (RBK_L1), EC 2.7.1.16
   ATP + L-Ribulose → ADP + H+ + L-Ribulose 5-phosphate  (cytosol)
   Genes: SEEE1558_RS32540
   MetaNetX MNXR5448

28. Xylulokinase (XYLK), EC 2.7.1.17
   ATP + D-xylulose → ADP + H+ + D-xylulose 5-phosphate(2-)  (cytosol)
   Genes: SEEE1558_RS27065
   KEGG R01639; MetaNetX MNXR105255